Butanoate metabolism in Thermoanaerobacter pseudethanolicus (strain ATCC 33223 / 39E)
Subsystem of Path2Models BMID000000141086, a genome-scale metabolic model of Thermoanaerobacter pseudethanolicus (strain ATCC 33223 / 39E). It holds 12 reactions and 25 genes.
The model assigns no subsystems; reactions are grouped by the KEGG pathway of their KEGG reaction, so a group may be only a fragment of its pathway. Arrows are two-way because the pipeline did not curate directions.

1. ATP:butanoate 1-phosphotransferase (MNXR6040_i), EC 2.7.2.7
   ATP + butyrate ⇌ butanoyl phosphate(2-) + ADP  (intracellular)
   Genes: Teth39_0459 or Teth39_0462 or MetaCyc_GH4W_479_MONOMER or MetaCyc_GH4W_482_MONOMER
   KEGG R01688

2. butanoyl-CoA:phosphate butanoyltransferase (MNXR5821_i), EC 2.3.1.19
   CoA + butanoyl phosphate(2-) ⇌ butanoyl-CoA + phosphate  (intracellular)
   Genes: Teth39_0460 or Teth39_0468 or MetaCyc_GH4W_480_MONOMER or MetaCyc_GH4W_488_MONOMER
   KEGG R01174

3. butanal:NAD+ oxidoreductase (CoA-acylating) (MNXR5687_i), EC 1.2.1.10, 1.2.1.57
   H(+) + NADH(2-) + butanoyl-CoA ⇌ butanal + CoA + NAD(+)  (intracellular)
   Genes: Teth39_0206
   KEGG R01172

4. R03544 (MNXR15352_i), EC 1.1.1.-
   H(+) + NADH(2-) + butanal ⇌ butan-1-ol + NAD(+)  (intracellular)
   Genes: Teth39_1979
   KEGG R03544

5. R03545 (MNXR5472_i), EC 1.1.1.-
   H(+) + butanal + NADPH ⇌ butan-1-ol + NADP(+)  (intracellular)
   Genes: Teth39_1979
   KEGG R03545

6. Butanoyl-CoA:acetate CoA-transferase (MNXR980_i), EC 2.8.3.8
   acetyl-CoA(4-) + butyrate ⇌ butanoyl-CoA + acetate  (intracellular)
   KEGG R01179

7. R03937 (MNXR59568_i), EC 4.2.1.-
   4 H(+) + H2O + trans-glutaconyl-CoA ⇌ 3 H(+) + 2-Hydroxyglutaryl-CoA  (intracellular)
   Genes: MetaCyc_GH4W_876_MONOMER
   KEGG R03937

8. Glutaconyl-1-CoA carboxy-lyase (MNXR8533_i), EC 1.3.8.6, 4.1.1.70
   H(+) + trans-glutaconyl-CoA ⇌ CO(2) + crotonoyl-CoA(4-)  (intracellular)
   Genes: MetaCyc_GH4W_940_MONOMER
   KEGG R03028

9. (S)-3-Hydroxybutanoyl-CoA hydro-lyase (MNXR1863_i), EC 4.2.1.-, 4.2.1.116, 4.2.1.17, 4.2.1.55
   H2O + crotonoyl-CoA(4-) ⇌ (S)-3-hydroxybutanoyl-CoA(4-)  (intracellular)
   KEGG R03026

10. pyruvate:pyruvate acetaldehydetransferase (decarboxylating) (MNXR392_i), EC 2.2.1.6, 4.1.3.18
   H(+) + 2 pyruvate ⇌ CO(2) + 2-acetyllactate  (intracellular)
   Genes: Teth39_0013 or Teth39_0020 or MetaCyc_GH4W_13_MONOMER or MetaCyc_GH4W_20_MONOMER
   KEGG R00006, R00226

11. pyruvate:ferredoxin 2-oxidoreductase (CoA-acetylating) (MNXR56605_i), EC 1.2.7.-, 1.2.7.1
   H(+) + CO(2) + reduced ferredoxin + acetyl-CoA(4-) ⇌ CoA + oxidized ferredoxin + pyruvate  (intracellular)
   Genes: Teth39_0785 or Teth39_0790 or Teth39_0791 or Teth39_0793 or Teth39_1986 or Teth39_0289 or Teth39_1842 or MetaCyc_GH4W_487_MONOMER or MetaCyc_GH4W_1186_MONOMER
   KEGG R01196

12. Acetyl-CoA:formate C-acetyltransferase (MNXR4175_i), EC 1.97.1.4, 2.3.1.54
   CoA + pyruvate ⇌ acetyl-CoA(4-) + formate  (intracellular)
   Genes: Teth39_0785 or Teth39_0790 or Teth39_0791 or Teth39_0793 or Teth39_1986
   KEGG R00212

Genes: Teth39_0013, Teth39_0020, MetaCyc_GH4W_13_MONOMER, MetaCyc_GH4W_20_MONOMER, Teth39_0460, Teth39_0468, MetaCyc_GH4W_480_MONOMER, MetaCyc_GH4W_488_MONOMER, Teth39_0206, Teth39_1979, Teth39_0459, Teth39_0462, MetaCyc_GH4W_479_MONOMER, MetaCyc_GH4W_482_MONOMER, Teth39_0785, Teth39_0790, Teth39_0791, Teth39_0793, Teth39_1986, Teth39_0289, Teth39_1842, MetaCyc_GH4W_487_MONOMER, MetaCyc_GH4W_1186_MONOMER, MetaCyc_GH4W_876_MONOMER, MetaCyc_GH4W_940_MONOMER